AGORA2 Bacillus cereus HuB4 4: N-glycan degradation
Organism: Bacillus cereus HuB4 4
3 reactions and 4 genes.

1. CMP-N-acetylneuraminate:alpha-N-acetylneuraminyl-2,3-beta-D-galactoside alpha-2,8-N-acetylneuraminyltransferase
   CMP-N-acetyl-beta-neuraminate(2-) + alpha-N-acetylneuraminosyl-(2->3)-beta-D-galactosyl-(1->4)-beta-D-glucosylceramide(1-) <-> CMP + GD3 + proton  (cytosol)
   Genes: IGM_RS22960

2. CMP-N-acetylneuraminate:alpha-N-acetylneuraminyl-2,3-beta-D-galactoside alpha-2,8-N-acetylneuraminyltransferase
   alpha-N-Acetylneuraminyl-2,3-beta-D-galactosyl-R + CMP-N-acetyl-beta-neuraminate(2-) <-> alpha-N-Acetylneuraminyl-2,8-alpha-N-acetylneuraminyl-2,3-beta-D- galactosyl-R + CMP + proton  (cytosol)
   Genes: IGM_RS22960

3. D-Galactosyl-N-acetyl-D-galactosaminyl-(N-acetylneuraminyl)-D- galactosyl-D-glucosylceramide galactohydrolase
   ganglioside GM1 + Water <-> N-Acetyl-D-galactosaminyl-1,4-beta-N-acetylneuraminyl-2,3-alpha-D- galactosyl-1,4-beta-D-glucosylceramide + D-Galactose  (cytosol)
   Genes: IGM_RS12540 or IGM_RS12530 or IGM_RS01005

Genes: IGM_RS22960, IGM_RS12540, IGM_RS12530, IGM_RS01005